v4.1.2 (Halion1/dFBA-Y.lipo): Steroid biosynthesis
Organism: Yarrowia lipolytica
25 reactions and 19 genes.

reaction | equation | compartment | EC | gene rule | PMID
acyl-CoA:sterol acyltransferase (oleoyl-CoA:ergosterol), ER membrane | oleoyl-CoA + ergosterol ⇌ CoA + ergosteryl oleate | endoplasmic reticulum membrane | 2.3.1.26 | YALI0F06578g | 10672016
acyl-CoA:sterol acyltransferase (palmitoleoyl-CoA:ergosterol), ER membrane | palmitoleoyl-CoA + ergosterol ⇌ CoA + ergosteryl palmitoleate | endoplasmic reticulum membrane | 2.3.1.26 | YALI0F06578g | 10672016
C-s24 sterol reductase | ergosta-5,7,22,24(28)-tetraen-3beta-ol + H+ + NADPH → ergosterol + NADP(+) | endoplasmic reticulum | 1.3.1.71 | YALI0D19206g | -
lanosterol synthase | (S)-2,3-epoxysqualene → lanosterol | cytoplasm | 5.4.99.7 | YALI0F04378g | -
cytochrome P450 lanosterol 14-alpha-demethylase (NADP) | 2 H+ + lanosterol + 3 NADPH + 3 oxygen → 4,4-dimethyl-5alpha-cholesta-8,14,24-trien-3beta-ol + formate + 4 H2O + 3 NADP(+) | cytoplasm | 1.14.13.70, 1.6.2.4 | YALI0B05126g and YALI0D04422g | 10622712
C-14 sterol reductase | 4,4-dimethyl-5alpha-cholesta-8,14,24-trien-3beta-ol + H+ + NADPH → 14-demethyllanosterol + NADP(+) | cytoplasm | 1.3.1.70 | YALI0B23298g | -
C-4 sterol methyl oxidase (4,4-dimethylzymosterol) | 14-demethyllanosterol + 3 H+ + 3 NADPH + 3 oxygen → 4beta-methylzymosterol-4alpha-carboxylic acid + 4 H2O + 3 NADP(+) | cytoplasm | 1.14.13.72 | YALI0F11297g | -
C-3 sterol dehydrogenase (4-methylzymosterol) | 4beta-methylzymosterol-4alpha-carboxylic acid + NAD → 3-dehydro-4-methylzymosterol + CO2 + H+ + NADH | cytoplasm | 1.1.1.170 | YALI0C22165g | -
C-3 sterol keto reductase (4-methylzymosterol) | 3-dehydro-4-methylzymosterol + H+ + NADPH → 4alpha-methylzymosterol + NADP(+) | cytoplasm | 1.1.1.270 | YALI0B17644g | -
C-4 methyl sterol oxidase | 4alpha-methylzymosterol + H+ + NADPH + oxygen → H2O + NADP(+) + zymosterol intermediate 1a | cytoplasm | 1.14.13.72 | YALI0F11297g | -
C-3 sterol dehydrogenase | NADP(+) + zymosterol intermediate 1c → CO2 + H+ + NADPH + zymosterol intermediate 2 | cytoplasm | 1.1.1.170 | YALI0C22165g | 22194828
C-3 sterol keto reductase (zymosterol) | H+ + NADPH + zymosterol intermediate 2 → NADP(+) + zymosterol | cytoplasm | 1.1.1.270 | YALI0B17644g | -
S-adenosyl-methionine delta-24-sterol-c-methyltransferase | S-adenosyl-L-methionine + zymosterol → fecosterol + H+ + S-adenosyl-L-homocysteine | cytoplasm | 2.1.1.41 | YALI0F08701g | -
C-8 sterol isomerase | fecosterol → episterol | cytoplasm | 5.-.-.- | YALI0B17204g or YALI0E32065g | -
C-5 sterol desaturase | episterol + H+ + NADPH + oxygen → ergosta-5,7,24(28)-trien-3beta-ol + 2 H2O + NADP(+) | cytoplasm | 1.14.19.20 | YALI0D20878g | -
C-22 sterol desaturase (NADP) | ergosta-5,7,24(28)-trien-3beta-ol + H+ + NADPH + oxygen → ergosta-5,7,22,24(28)-tetraen-3beta-ol + 2 H2O + NADP(+) | cytoplasm | 1.14.19.41 | YALI0A18062g | -
C-4 methyl sterol oxidase | H+ + NADPH + oxygen + zymosterol intermediate 1a → 2 H2O + NADP(+) + zymosterol intermediate 1b | cytoplasm | 1.14.13.72 | YALI0F11297g | -
C-4 methyl sterol oxidase | H+ + NADPH + oxygen + zymosterol intermediate 1b → H2O + NADP(+) + zymosterol intermediate 1c | cytoplasm | 1.14.13.72 | YALI0F11297g | 22194828
squalene epoxidase (NAD) | H+ + NADH + oxygen + squalene → (S)-2,3-epoxysqualene + H2O + NAD | endoplasmic reticulum | 1.14.14.17 | YALI0E15730g | 10622712
squalene epoxidase (NADP) | H+ + NADPH + oxygen + squalene → (S)-2,3-epoxysqualene + H2O + NADP(+) | endoplasmic reticulum | 1.14.14.17 | YALI0E15730g | 10622712
squalene synthase | 2 farnesyl diphosphate + H+ + NADPH → 2 diphosphate + NADP(+) + squalene | cytoplasm | 2.5.1.21 | YALI0A10076g | -
ergosteryl ester hydrolase (16:1), lipid particle | ergosteryl palmitoleate + H2O → ergosterol + H+ + palmitoleate | lipid particle | 3.1.1.13 | YALI0E00528g or YALI0E32035g | 16835446, 14640980
ergosteryl ester hydrolase (18:1), lipid particle | H2O + ergosteryl oleate → ergosterol + H+ + oleate | lipid particle | 3.1.1.13 | YALI0E00528g or YALI0E32035g | 16835446, 14640980
PC phospholipase A2, lipid particle | H2O + phosphatidylcholine → H+ + fatty acid + 1-acylglycerophosphocholine | lipid particle | 3.1.1.3 | YALI0F10010g | 22345606
PE phospholipase A2, lipid particle | H2O + phosphatidylethanolamine → H+ + fatty acid + 1-acylglycerophosphoethanolamine | lipid particle | 3.1.1.3 | YALI0F10010g | 22345606